Tyrosine metabolism in Morganella morganii
Subsystem of Morganella_morganii_subsp_morganii_KT (opencobra/cobratoolbox), a genome-scale metabolic model of Morganella morganii. It holds 7 reactions and 15 genes.

1. 3,4-Dihydroxyphenylethyleneglycol:NAD+ oxidoreductase, EC 1.1.1.1
   H+ + NADH + 3,4-Dihydroxymandelaldehyde <-> NAD+ + 3,4-Dihydroxyphenylethyleneglycol  (cytosol)
   Genes: g.24411.CDS.2990 or g.24411.CDS.3285 or g.24411.CDS.2031

2. 3-Hydroxy-L-tyrosine carboxy-lyase, EC 4.1.1.28
   H+ + L-dopa -> CO2 + dopaminium(1+)  (cytosol)
   Genes: g.24411.CDS.1022

3. Arogenate dehydrogenase (NAD+)
   NAD+ + L-Arogenate <-> NADH + CO2 + L-tyrosine  (cytosol)
   Genes: 1124991.3.peg.2773

4. L-Tyrosine carboxy-lyase, EC 4.1.1.25, 4.1.1.28
   H+ + L-tyrosine -> CO2 + tyraminium  (cytosol)
   Genes: g.24411.CDS.1022

5. tyrosine transaminase, EC 2.6.1.1, 2.6.1.5, 2.6.1.57
   2-Oxoglutarate + L-tyrosine <-> L-glutamate(1-) + 3-(4-hydroxyphenyl)pyruvate  (cytosol)
   Genes: (g.24411.CDS.60 or g.24411.CDS.2434 or g.24411.CDS.61 or g.24411.CDS.2483 or g.24411.CDS.2327 or g.24411.CDS.2346 or g.24411.CDS.647) or g.24411.CDS.3598 or (g.24411.CDS.175 and unknown gene)

6. prephenate dehydrogenase, EC 1.3.1.12
   NAD+ + Prephenate -> NADH + CO2 + 3-(4-hydroxyphenyl)pyruvate  (cytosol)
   Genes: 1124991.3.peg.2773

7. PrephenateNADP+ oxidoreductase(decarboxylating), EC 1.3.1.13
   NADP+ + Prephenate -> NADPH + CO2 + 3-(4-hydroxyphenyl)pyruvate  (cytosol)
   Genes: g.24411.CDS.2614

Genes: g.24411.CDS.2990, g.24411.CDS.3285, g.24411.CDS.2031, g.24411.CDS.1022, 1124991.3.peg.2773, g.24411.CDS.2614, g.24411.CDS.60, g.24411.CDS.2434, g.24411.CDS.61, g.24411.CDS.2483, g.24411.CDS.2327, g.24411.CDS.2346, g.24411.CDS.647, g.24411.CDS.3598, g.24411.CDS.175